One subsystem of AGORA2 Bacillus cereus BAG2O 2, a genome-scale metabolic model of Bacillus cereus BAG2O 2, version 2.01: 3 reactions and 2 genes.

reaction | equation | compartment | EC | gene rule | PMID
S-Adenosyl-L-methionine: Avermectin B2b aglycone methyltransferase | Avermectin B2b aglycone + S-Adenosyl-L-methionine <=> S-Adenosyl-L-homocysteine + Avermectin A2b aglycone + H+ | cytosol | - | ICQ_RS05210 or WP_000428841.1 | -
S-Adenosyl-L-methionine: Avermectin B1a aglycone methyltransferase | Avermectin B1a aglycone + S-Adenosyl-L-methionine <=> S-Adenosyl-L-homocysteine + Avermectin A1a aglycone + H+ | cytosol | - | ICQ_RS05210 or WP_000428841.1 | -
S-Adenosyl-L-methionine:  Avermectin B1b aglycone methyltransferase | Avermectin B1b aglycone + S-Adenosyl-L-methionine <=> S-Adenosyl-L-homocysteine + Avermectin A1b aglycone + H+ | cytosol | - | ICQ_RS05210 or WP_000428841.1 | -

Genes: ICQ_RS05210, WP_000428841.1

Subsystem: Biosynthesis of 12-, 14- and 16-membered macrolides